# Fluorobenzoate degradation - Sphingopyxis sp. 113P3
KEGG pathway sphp00364
Organism: Sphingopyxis sp. 113P3 (Prokaryotes > Bacteria > Alphaproteobacteria > Sphingopyxis)
The steps and any description are KEGG's general ones. This genome's genes are matched to them by orthology.
Class: Metabolism > Xenobiotics biodegradation and metabolism

Reactions
- 5-Fluoromuconolactone => 2-Maleylacetate. 5-Fluoromuconolactone + H2O <=> 2-Maleylacetate + Hydrofluoric acid (R08120, EC 3.1.1.45). Catalysed by carboxymethylenebutenolidase: LH20_06455, LH20_14840, LH20_20920.
- 4-Fluoromuconolactone => 2-Maleylacetate. 4-Fluoromuconolactone + H2O <=> 2-Maleylacetate + Hydrofluoric acid (R08121, EC 3.1.1.45). Catalysed by carboxymethylenebutenolidase: LH20_06455, LH20_14840, LH20_20920.
